Butanoate metabolism - Ehrlichia chaffeensis Wakulla
KEGG pathway echw00650
Organism: Ehrlichia chaffeensis Wakulla (Prokaryotes > Bacteria > Alphaproteobacteria > Ehrlichia)
Genes are placed on KEGG's reference pathway by orthology. The organism may not use every step.
Class: Metabolism > Carbohydrate metabolism

## Reactions
* Succinate <=> Fumarate. Quinone + Succinate <=> Hydroquinone + Fumarate (R02164, EC 1.3.5.1). Catalysed by succinate dehydrogenase flavoprotein subunit: sdhA (ECHWAK_0791); succinate dehydrogenase iron-sulfur subunit: ECHWAK_0790.
* (S)-3-Hydroxybutanoyl-CoA <=> Acetoacetyl-CoA. (S)-3-Hydroxybutanoyl-CoA + NAD+ <=> Acetoacetyl-CoA + NADH + H+ (R01975, EC 1.1.1.35). Catalysed by 3-hydroxyacyl-CoA dehydrogenase: ECHWAK_0539.
